One subsystem of Limosilactobacillus_mucosae_MAG_02_testmultiplegenomes (TheMEMOLab/SalmonMicrobialGenomeAtlas_SMGA), a genome-scale metabolic model of Limosilactobacillus mucosae: 29 reactions and 21 genes.

reaction | equation | compartment | EC | gene rule | PMID
N-Acetyl-D-glucosamine(anhydrous)N-Acetylmuramyl-tripeptide amidase | N-Acetyl-D-glucosamine(anhydrous)N-Acetylmuramyl-tripeptide + H2O → L-alanine-D-glutamate-meso-2,6-diaminoheptanedioate + N-Acetyl-D-glucosamine(anhydrous)N-Acetylmuramic acid | cytosol | - | Limosilactobacillus_mucosae_MAG_02__testmultiplegenomes.RAST.CDS.1355 or Limosilactobacillus_mucosae_MAG_02__testmultiplegenomes.RAST.CDS.679 | -
anhydrous-N-Acetylmuramyl-tripeptide amidase | 1,6-anhydrous-N-Acetylmuramyl-tripeptide + H2O → L-alanine-D-glutamate-meso-2,6-diaminoheptanedioate + 1,6-anhydrous-N-Acetylmuramate | cytosol | - | Limosilactobacillus_mucosae_MAG_02__testmultiplegenomes.RAST.CDS.679 or Limosilactobacillus_mucosae_MAG_02__testmultiplegenomes.RAST.CDS.1355 | -
anhydrous-N-Acetylmuramyl-tetrapeptide amidase | 1,6-anhydrous-N-Acetylmuramyl-tetrapeptide + H2O → L-alanine-D-glutamate-meso-2,6-diaminoheptanedioate-D-alanine + 1,6-anhydrous-N-Acetylmuramate | cytosol | - | Limosilactobacillus_mucosae_MAG_02__testmultiplegenomes.RAST.CDS.679 or Limosilactobacillus_mucosae_MAG_02__testmultiplegenomes.RAST.CDS.1355 | -
glucosamine-1-phosphate N-acetyltransferase | Acetyl-CoA + D-Glucosamine 1-phosphate → N-Acetyl-D-glucosamine 1-phosphate + CoA + H+ | cytosol | 2.3.1.157, 2.3.1.4 | Limosilactobacillus_mucosae_MAG_02__testmultiplegenomes.RAST.CDS.1384 and Limosilactobacillus_mucosae_MAG_02__testmultiplegenomes.RAST.CDS.1384 | -
glutamine synthetase (uaaAgld) | ATP + Ammonium + Undecaprenyl-diphospho-N-acetylmuramoyl-(N-acetylglucosamine)-L-alanyl-D-glutamyl-L-lysyl-D-alanyl-D-alanine → ADP + H+ + phosphate + Undecaprenyl-diphospho-N-acetylmuramoyl-(N-acetylglucosamine)-L-alanyl-D-glutaminyl-L-lysyl-D-alanyl-D-alanine | cytosol | 6.3.1.2 | Limosilactobacillus_mucosae_MAG_02__testmultiplegenomes.RAST.CDS.1526 | -
murein D,D-carboxypeptidase (murein5px4p) (periplasm) | H2O + two disacharide linked murein units, pentapeptide crosslinked tetrapeptide (A2pm->D-ala) (middle of chain) ⇌ D-alanine + two disacharide linked murein units, tetrapeptide corsslinked tetrapeptide (A2pm->D-ala) (middle of chain) | cytosol | - | Limosilactobacillus_mucosae_MAG_02__testmultiplegenomes.RAST.CDS.223 or Limosilactobacillus_mucosae_MAG_02__testmultiplegenomes.RAST.CDS.1275 or Limosilactobacillus_mucosae_MAG_02__testmultiplegenomes.RAST.CDS.1289 or Limosilactobacillus_mucosae_MAG_02__testmultiplegenomes.RAST.CDS.904 | -
murein D,D-carboxypeptidase (murein5p4p) (periplasm) | H2O + two linked disacharide pentapeptide and tetrapeptide murein units (uncrosslinked, middle of chain) ⇌ D-alanine + two linked disacharide tetrapeptide murein units (uncrosslinked, middle of chain) | cytosol | - | Limosilactobacillus_mucosae_MAG_02__testmultiplegenomes.RAST.CDS.223 or Limosilactobacillus_mucosae_MAG_02__testmultiplegenomes.RAST.CDS.1275 or Limosilactobacillus_mucosae_MAG_02__testmultiplegenomes.RAST.CDS.904 or Limosilactobacillus_mucosae_MAG_02__testmultiplegenomes.RAST.CDS.1289 | -
murein D,D-endopeptidase (murein4px4px4p) (periplasm) | H2O + three disacharide linked murein units (tetrapeptide crosslinked tetrapeptide (A2pm->D-ala) & tetrapeptide corsslinked tetrapepti... <Preview truncated at 128 characters> ⇌ three disacharide linked murein units (tetrapeptide crosslinked tetrapeptide (A2pm->D-ala), one uncrosslinked tetrapaptide) (mid... <Preview truncated at 128 characters> | cytosol | - | Limosilactobacillus_mucosae_MAG_02__testmultiplegenomes.RAST.CDS.223 or Limosilactobacillus_mucosae_MAG_02__testmultiplegenomes.RAST.CDS.1275 or Limosilactobacillus_mucosae_MAG_02__testmultiplegenomes.RAST.CDS.904 or Limosilactobacillus_mucosae_MAG_02__testmultiplegenomes.RAST.CDS.1289 | -
phosphoglucosamine mutase | D-Glucosamine 1-phosphate ⇌ D-Glucosamine 6-phosphate | cytosol | 5.4.2.10 | Limosilactobacillus_mucosae_MAG_02__testmultiplegenomes.RAST.CDS.1601 | -
DTDP-4-Dehydrorhamnose 3, 5-Epimerase | dTDP-4-dehydro-6-deoxy-alpha-D-glucose(2-) → dTDP-4-dehydro-6-deoxy-L-mannose(2-) | cytosol | 5.1.3.13 | - | -
Myristoyl-lipoteichoic acid synthesis n=24 linked glucose substituted | Myristoyllipoteichoic acid (n=24), linked, unsubstituted + 24 UDPglucose ⇌ 24 H+ + Myristoyllipoteichoic acid (n=24), linked, glucose substituted + 24 UDP | cytosol | - | Limosilactobacillus_mucosae_MAG_02__testmultiplegenomes.RAST.CDS.816 | -
Palmitoyl-lipoteichoic acid synthesis n=24 linked glucose substituted | Palmitoyllipoteichoic acid (n=24), linked, unsubstituted + 24 UDPglucose ⇌ 24 H+ + Palmitoyllipoteichoic acid (n=24), linked, glucose substituted + 24 UDP | cytosol | - | Limosilactobacillus_mucosae_MAG_02__testmultiplegenomes.RAST.CDS.816 | -
Stearoyl-lipoteichoic acsd synthesis n=24 linked glucose substituted | Stearoyllipoteichoic acid (n=24), linked, unsubstituted + 24 UDPglucose ⇌ 24 H+ + Stearoyllipoteichoic acid (n=24), linked, glucose substituted + 24 UDP | cytosol | - | Limosilactobacillus_mucosae_MAG_02__testmultiplegenomes.RAST.CDS.816 | -
Isotetradecanoyl-lipoteichoic acid synthesis n=24 linked glucose substituted | Isotetradecanoyllipoteichoic acid (n=24), linked, unsubstituted + 24 UDPglucose ⇌ 24 H+ + Isotetradecanoyllipoteichoic acid (n=24), linked, glucose substituted + 24 UDP | cytosol | - | Limosilactobacillus_mucosae_MAG_02__testmultiplegenomes.RAST.CDS.816 | -
Isohexadecanoyl-lipoteichoic acid synthesis n=24 linked glucose substituted | Isohexadecanoyllipoteichoic acid (n=24), linked, unsubstituted + 24 UDPglucose ⇌ 24 H+ + Isohexadecanoyllipoteichoic acid (n=24), linked, glucose substituted + 24 UDP | cytosol | - | Limosilactobacillus_mucosae_MAG_02__testmultiplegenomes.RAST.CDS.816 | -
UDP-N-acetylmuramoyl-L-alanyl-D-glutamyl-L-lysine:alanyl-D-alanine | D-Alanyl-D-alanine + ATP + UDP-N-acetylmuramoyl-L-alanyl-gamma-D-glutamyl-L-lysine ⇌ ADP + H+ + phosphate + UDP-N-acetylmuramoyl-L-alanyl-gamma-D-glutamyl-L-lysyl-D-alanyl-D-alanine | cytosol | - | Limosilactobacillus_mucosae_MAG_02__testmultiplegenomes.RAST.CDS.1187 | -
phospho-N-acetylmuramoyl-pentapeptide-transferase (gamma-glutamate) | UDP-N-acetylmuramoyl-L-alanyl-gamma-D-glutamyl-L-lysyl-D-alanyl-D-alanine + Undecaprenyl phosphate → Undecaprenyl-diphospho-N-acetylmuramoyl-L-alanyl-gamma-D-glutamyl-L-lysyl-D-alanyl-D-alanine + UMP | cytosol | 2.7.8.13 | Limosilactobacillus_mucosae_MAG_02__testmultiplegenomes.RAST.CDS.553 or Limosilactobacillus_mucosae_MAG_02__testmultiplegenomes.RAST.CDS.1569 | -
UDP-N-acetylglucosamine-N-acetylmuramyl-(pentapeptide)pyrophosphoryl-undecaprenol N-acetylglucosamine transferase | Undecaprenyl-diphospho-N-acetylmuramoyl-L-alanyl-gamma-D-glutamyl-L-lysyl-D-alanyl-D-alanine + UDP-N-acetyl-alpha-D-glucosamine(2-) → H+ + Undecaprenyl-diphospho-N-acetylmuramoyl-(N-acetylglucosamine)-L-alanyl-gamma-D-glutamyl-L-lysyl-D-alanyl-D-alanine + UDP | cytosol | 2.4.1.227 | Limosilactobacillus_mucosae_MAG_02__testmultiplegenomes.RAST.CDS.555 | -
glutamine synthetase (uaaGgla) | ATP + Ammonium + Undecaprenyl-diphospho-N-acetylmuramoyl-(N-acetylglucosamine)-L-alanyl-gamma-D-glutamyl-L-lysyl-D-alanyl-D-alanine → ADP + H+ + phosphate + Undecaprenyl-diphospho-N-acetylmuramoyl-(N-acetylglucosamine)-L-alanyl-D-isoglutaminyl-L-lysyl-D-alanyl-D-alanine | cytosol | 6.3.1.2, 6.3.5.- | Limosilactobacillus_mucosae_MAG_02__testmultiplegenomes.RAST.CDS.1526 | -
UDP-N-acetylenolpyruvoylglucosamine reductase | H+ + NADPH + UDP-N-acetyl-3-O-(1-carboxyvinyl)-D-glucosamine → NADP+ + UDP-N-acetylmuramate | cytosol | 1.3.1.98 | Limosilactobacillus_mucosae_MAG_02__testmultiplegenomes.RAST.CDS.1597 | -
UDP-N-acetylmuramoyl-L-alanine synthetase | L-alanine + ATP + UDP-N-acetylmuramate → ADP + H+ + phosphate + UDP-N-acetylmuramoyl-L-alanine | cytosol | 6.3.2.8 | Limosilactobacillus_mucosae_MAG_02__testmultiplegenomes.RAST.CDS.1157 | -
UDP-N-acetylmuramoyl-L-alanyl-D-glutamate synthetase | ATP + D-Glutamate + UDP-N-acetylmuramoyl-L-alanine → ADP + H+ + phosphate + UDP-N-acetylmuramoyl-L-alanyl-D-glutamate | cytosol | 6.3.2.9 | Limosilactobacillus_mucosae_MAG_02__testmultiplegenomes.RAST.CDS.554 | -
UDP-N-acetylmuramoyl-L-alanyl-D-glutamyl-meso-2,6-diaminopimelate synthetase | meso-2,6-Diaminoheptanedioate + ATP + UDP-N-acetylmuramoyl-L-alanyl-D-glutamate → ADP + H+ + phosphate + UDP-N-acetylmuramoyl-L-alanyl-D-gamma-glutamyl-meso-2,6-diaminopimelate | cytosol | 6.3.2.13 | - | -
UDP-N-acetylmuramoyl-L-alanyl-D-glutamyl-meso-2,6-diaminopimeloyl-D-alanyl-D-alanine synthetase | D-Alanyl-D-alanine + ATP + UDP-N-acetylmuramoyl-L-alanyl-D-gamma-glutamyl-meso-2,6-diaminopimelate → ADP + H+ + phosphate + UDP-N-acetylmuramoyl-L-alanyl-D-glutamyl-meso-2,6-diaminopimeloyl-D-alanyl-D-alanine | cytosol | 6.3.2.10 | Limosilactobacillus_mucosae_MAG_02__testmultiplegenomes.RAST.CDS.1187 | -
phospho-N-acetylmuramoyl-pentapeptide-transferase (meso-2,6-diaminopimelate) | Undecaprenyl phosphate + UDP-N-acetylmuramoyl-L-alanyl-D-glutamyl-meso-2,6-diaminopimeloyl-D-alanyl-D-alanine → Undecaprenyl-diphospho-N-acetylmuramoyl-L-alanyl-D-glutamyl-meso-2,6-diaminopimeloyl-D-alanyl-D-alanine + UMP | cytosol | 2.7.8.13 | Limosilactobacillus_mucosae_MAG_02__testmultiplegenomes.RAST.CDS.553 or Limosilactobacillus_mucosae_MAG_02__testmultiplegenomes.RAST.CDS.1569 | -
UDP-N-acetylglucosamine-N-acetylmuramyl-(pentapeptide)pyrophosphoryl-undecaprenol N-acetylglucosamine transferase | UDP-N-acetyl-alpha-D-glucosamine(2-) + Undecaprenyl-diphospho-N-acetylmuramoyl-L-alanyl-D-glutamyl-meso-2,6-diaminopimeloyl-D-alanyl-D-alanine → H+ + Undecaprenyl-diphospho-N-acetylmuramoyl-(N-acetylglucosamine)-L-ala-D-glu-meso-2,6-diaminopimeloyl-D-ala-D-ala + UDP | cytosol | 2.4.1.227 | Limosilactobacillus_mucosae_MAG_02__testmultiplegenomes.RAST.CDS.555 | -
glutamine synthetase (uaagmda) | ATP + Ammonium + Undecaprenyl-diphospho-N-acetylmuramoyl-(N-acetylglucosamine)-L-ala-D-glu-meso-2,6-diaminopimeloyl-D-ala-D-ala → ADP + H+ + phosphate + Undecaprenyl-diphospho-N-acetylmuramoyl-(N-acetylglucosamine)-L-alanyl-D-glutaminyl-meso-2,6-diaminopimeloyl-D-alanyl-D-alanine | cytosol | 6.3.1.2 | Limosilactobacillus_mucosae_MAG_02__testmultiplegenomes.RAST.CDS.1526 | -
Peptidoglycan subunit synthesis | Peptidoglycan polymer (n-1 subunits) + H+ + Undecaprenyl-diphospho-N-acetylmuramoyl-(N-acetylglucosamine)-L-ala-D-glu-meso-2,6-diaminopimeloyl-D-ala-D-ala → Peptidoglycan polymer (n subunits) + CO2 + Undecaprenyl diphosphate | cytosol | - | Limosilactobacillus_mucosae_MAG_02__testmultiplegenomes.RAST.CDS.1486 or Limosilactobacillus_mucosae_MAG_02__testmultiplegenomes.RAST.CDS.267 or Limosilactobacillus_mucosae_MAG_02__testmultiplegenomes.RAST.CDS.1463 | -
undecaprenyl-diphosphatase | H2O + Undecaprenyl diphosphate → H+ + phosphate + Undecaprenyl phosphate | cytosol | - | Limosilactobacillus_mucosae_MAG_02__testmultiplegenomes.RAST.CDS.826 | -

Subsystem: Cell wall biosynthesis